One subsystem of Path2Models BMID000000142184, a genome-scale metabolic model of Pseudomonas putida HB3267: 29 reactions and 39 genes.
The model assigns no subsystems; reactions are grouped by the KEGG pathway of their KEGG reaction, so a group may be only a fragment of its pathway. Arrows are two-way because the pipeline did not curate directions.

reaction | equation | compartment | EC | gene rule | PMID
2-Hydroxy-6-oxonona-2,4-diene-1,9-dioate succinylhydrolase | H2O + 2-Hydroxy-6-oxonona-2,4-diene-1,9-dioate <-> H(+) + succinate(2-) + 2-Hydroxy-2,4-pentadienoate | intracellular | 3.7.1.- | B479_25880 | -
R02601 | H2O + 2-Hydroxy-2,4-pentadienoate <-> 4-hydroxy-2-oxopentanoate | intracellular | 4.2.1.-, 4.2.1.80 | B479_25875 | -
4-hydroxy-2-oxopentanoate pyruvate-lyase (acetaldehyde-forming) | pyruvate + acetaldehyde <-> 4-hydroxy-2-oxopentanoate | intracellular | 4.1.3.39 | B479_25865 | -
R06789 | H2O + 2-hydroxy-6-ketononatrienedioate <-> H(+) + fumarate(2-) + 2-Hydroxy-2,4-pentadienoate | intracellular | 3.7.1.-, 3.7.1.14 | B479_25880 | -
R04376 | H(+) + 2-Hydroxy-6-oxonona-2,4-diene-1,9-dioate <-> dioxygen + 3-(2,3-dihydroxyphenyl)propanoate | intracellular | 1.13.11.16 | B479_25885 | -
R06788 | H(+) + 2-hydroxy-6-ketononatrienedioate <-> 2,3-dihydroxy-trans-cinnamate + dioxygen | intracellular | 1.13.11.16 | B479_25885 | -
Phenethylamine:oxygen oxidoreductase (deaminating) | H2O + dioxygen + phenylethylamine <-> NH4(+) + hydrogen peroxide + phenylacetaldehyde | intracellular | 1.4.3.21, 1.4.3.22, 1.4.3.4, 1.4.3.6 | B479_24380 | -
D-phenylalanine:acceptor oxidoreductase (deaminating) | H2O + D-phenylalanine zwitterion + an oxidized electron acceptor <-> NH4(+) + keto-phenylpyruvate + AH2 | intracellular | 1.4.99.1 | B479_04645 or B479_15365 or B479_19720 or B479_26095 | -
2-phenylacetamide amidohydrolase | H(+) + H2O + 2-phenylacetamide <-> H(+) + NH4(+) + phenylacetate | intracellular | 3.5.1.4 | B479_14005 or B479_14830 | -
L-phenylalanine:NAD+ oxidoreductase (deaminating) | H2O + NAD(+) + L-phenylalanine <-> H(+) + NADH(2-) + NH4(+) + keto-phenylpyruvate | intracellular | 1.4.1.20, 1.4.1.9 | B479_05140 or B479_07550 or B479_15335 | -
trans-cinnamate,NADH:oxygen oxidoreductase (2,3-hydroxylating) | H(+) + NADH(2-) + dioxygen + (2E)-3-phenylprop-2-enoate <-> (2E)-3-(cis-5,6-dihydroxycyclohexa-1,3-dien-1-yl)prop-2-enoate + NAD(+) | intracellular | 1.14.12.19 | B479_12615 | -
3-phenylpropanoate,NADH:oxygen oxidoreductase (2,3-hydroxylating) | H(+) + NADH(2-) + 3-phenylpropionate + dioxygen <-> 3-(cis-5,6-dihydroxycyclohexa-1,3-dienyl)propanoate + NAD(+) | intracellular | 1.14.12.19 | B479_12615 | -
(S)-3-hydroxyacyl-CoA:NAD+ oxidoreductase | H(+) + NADH(2-) + 3-oxoadipyl-CoA(5-) <-> 3-hydroxyadipyl-CoA + NAD(+) | intracellular | 1.1.1.157, 1.1.1.35 | B479_01940 or B479_13110 or B479_16035 or B479_08300 | -
(3S)-3-hydroxyacyl-CoA hydro-lyase | H2O + 2,3-didehydroadipoyl-CoA <-> 3-hydroxyadipyl-CoA | intracellular | 4.2.1.17 | B479_07185 or B479_09035 or B479_13100 or B479_17090 or B479_08300 | -
acetaldehyde:NAD+ oxidoreductase (CoA-acetylating) | H(+) + NADH(2-) + acetyl-CoA(4-) <-> CoA + acetaldehyde + NAD(+) | intracellular | 1.2.1.10 | B479_25870 | -
L-Phenylalanine:oxygen oxidoreductase (deaminating) | H2O + dioxygen + L-phenylalanine <-> NH4(+) + keto-phenylpyruvate + hydrogen peroxide | intracellular | 1.4.3.2 | B479_05140 or B479_07550 or B479_15335 | -
Phenylpyruvate:oxygen oxidoreductase (hydroxylating,decarboxylating) | CO(2) + (2-hydroxyphenyl)acetate <-> keto-phenylpyruvate + dioxygen | intracellular | 1.13.11.27 | B479_10925 or B479_14425 | -
L-Phenylalanine,tetrahydrobiopterin:oxygen oxidoreductase (4-hydroxylating) | 5,6,7,8-tetrahydrobiopterin + dioxygen + L-phenylalanine <-> H2O + D-erythro-7,8-dihydrobiopterin + L-tyrosine zwitterion | intracellular | 1.14.16.1 | B479_19060 | -
L-Phenylalanine:oxygen 2-oxidoreductase (decarboxylating) | dioxygen + L-phenylalanine <-> CO(2) + 2-phenylacetamide | intracellular | 1.11.1.21, 1.11.1.7 | B479_15735 | -
phenylacetyl-CoA:oxygen oxidoreductase (1,2-epoxidizing) | H2O + 2-(1,2-epoxy-1,2-dihydrophenyl)acetyl-CoA + NADP(+) <-> H(+) + dioxygen + phenylacetyl-CoA(4-) + NADPH | intracellular | 1.14.13.149 | B479_13130 or B479_13135 or B479_13140 or B479_13145 or B479_13150 | -
Phenylacetate:CoA ligase | diphosphate(3-) + AMP + phenylacetyl-CoA(4-) <-> CoA + ATP + phenylacetate | intracellular | 6.2.1.-, 6.2.1.30 | B479_13125 | -
L-Phenylalanine:2-oxoglutarate aminotransferase | 2-oxoglutarate + L-phenylalanine <-> keto-phenylpyruvate + L-glutamate | intracellular | 2.6.1.1, 2.6.1.24, 2.6.1.42, 2.6.1.5, 2.6.1.57, 2.6.1.58, 2.6.1.60, 2.6.1.7, 2.6.1.9 | B479_07550 or B479_15335 or B479_05140 | -
L-phenylalanine:pyruvate aminotransferase | pyruvate + L-phenylalanine <-> keto-phenylpyruvate + L-alanine zwitterion | intracellular | 2.6.1.58 | B479_05140 or B479_07550 or B479_15335 | -
N-Benzoylglycine amidohydrolase | benzoate + glycine <-> N-benzoylglycine + H2O | intracellular | 3.5.1.32 | B479_14015 | -
2-(1,2-epoxy-1,2-dihydrophenyl)acetyl-CoA isomerase | oxepin-CoA <-> 2-(1,2-epoxy-1,2-dihydrophenyl)acetyl-CoA | intracellular | 5.3.3.18 | B479_13105 or B479_15850 | -
2-oxepin-2(3H)-ylideneacetyl-CoA hydrolyase | H2O + oxepin-CoA <-> 3-oxo-5,6-dehydrosuberyl-CoA semialdehyde | intracellular | 3.7.1.16 | B479_13170 | -
3-oxo-5,6-dehydrosuberyl-CoA semialdehyde:NADP+ oxidoreductase | H2O + 3-oxo-5,6-dehydrosuberyl-CoA semialdehyde + NADP(+) <-> 2 H(+) + 3-oxo-5,6-dehydrosuberyl-CoA + NADPH | intracellular | 1.17.1.7 | B479_13170 | -
R09839 | CoA + 3-oxo-5,6-dehydrosuberyl-CoA <-> acetyl-CoA(4-) + 2,3-didehydroadipoyl-CoA | intracellular | - | B479_13105 or B479_15850 | -
Succinyl-CoA:acetyl-CoA C-acyltransferase | CoA + 3-oxoadipyl-CoA(5-) <-> acetyl-CoA(4-) + succinyl-CoA(5-) | intracellular | 2.3.1.-, 2.3.1.16, 2.3.1.174 | B479_21505 | -

Genes: B479_25865, B479_13125, B479_25875, B479_25880, B479_25885, B479_24380, B479_10925, B479_14425, B479_07550, B479_15335, B479_05140, B479_04645, B479_15365, B479_19720, B479_26095, B479_14005, B479_14830, B479_12615, B479_14015, B479_19060, B479_15735, B479_13130, B479_13135, B479_13140, B479_13145, B479_13150, B479_13105, B479_15850, B479_13170, B479_07185, B479_09035, B479_13100, B479_17090, B479_08300, B479_01940, B479_13110, B479_16035, B479_21505, B479_25870

Subsystem: Phenylalanine metabolism